One subsystem of 1134687.230 (emmamglass/ProbioticsAndWomensHealth), a genome-scale metabolic model of Klebsiella michiganensis: 14 reactions and 15 genes.
The model file names no subsystems; reactions are grouped by the subsystem or pathway that their identifiers have in BiGG, VMH, KEGG or MetaCyc, so a group may be only a fragment of its pathway.
Gene identifiers with a prefix, such as koc:AB185_22230, appear to be sequence matches in KEGG and can belong to other species.

- 4-Fluorobenzoate + NADH + O2 + H+ ⇌ 4-Fluorocyclohexadiene-cis,cis-1,2-diol-1-carboxylate + NAD in the cytosol. 4-fluorobenzoate,NADH:oxygen oxidoreductase (1,2-hydroxylating) (EC 1.14.12.10), encoded by koc:AB185_22230 or hoh:Hoch_5279 or koc:AB185_22220 or koc:AB185_22225.
- NAD + 4-Fluorocyclohexadiene-cis,cis-1,2-diol-1-carboxylate ⇌ NADH + CO2 + 4-Fluorocatechol in the cytosol. 4-Fluorocyclohexadiene-Cis,Cis-1,2-Diol-1-Carboxylate:Nad+Oxidoreductase (Decarboxylating) (EC 1.3.1.25), encoded by koc:AB185_22235.
- 4-Fluorocatechol + O2 ⇌ 3-Fluoro-cis,cis-muconate + 2 H+ in the cytosol. 4-fluorocatechol:oxygen 1,2-oxidoreductase (EC 1.13.11.1), encoded by koc:AB185_22215.
- NAD + 5-Fluorocyclohexadiene-cis,cis-1,2-diol-1-carboxylate ⇌ NADH + CO2 + 4-Fluorocatechol in the cytosol. 5-Fluorocyclohexadiene-Cis,Cis-1,2-Diol-1-Carboxylate:Nad+Oxidoreductase (Decarboxylating) (EC 1.3.1.25), encoded by koc:AB185_22235.
- 2-Fluorobenzoate + NADH + O2 + H+ ⇌ 2-Fluorocyclohexadiene-cis,cis-1,2-diol-1-carboxylate + NAD in the cytosol. 2-fluorobenzoate,NADH:oxygen oxidoreductase (1,2-hydroxylating) (EC 1.14.12.10), encoded by koc:AB185_22230 or hoh:Hoch_5279 or koc:AB185_22220 or koc:AB185_22225.
- 3-Fluorobenzoate + NADH + O2 + H+ ⇌ 3-Fluorocyclohexadiene-cis,cis-1,2-diol-1-carboxylate + NAD in the cytosol. 3-fluorobenzoate,NADH:oxygen oxidoreductase (1,2-hydroxylating) (EC 1.14.12.10), encoded by koc:AB185_22230 or hoh:Hoch_5279 or koc:AB185_22220 or koc:AB185_22225.
- NAD + 3-Fluorocyclohexadiene-cis,cis-1,2-diol-1-carboxylate ⇌ 3-Fluorocatechol + NADH + CO2 in the cytosol. 3-Fluorocyclohexadiene-Cis,Cis-1,2-Diol-1-Carboxylate:Nad+Oxidoreductase (Decarboxylating) (EC 1.3.1.25), encoded by koc:AB185_22235.
- 3-Fluorocatechol + O2 ⇌ 2-Fluoro-cis,cis-muconate + 2 H+ in the cytosol. 3-fluorocatechol:oxygen 1,2-oxidoreductase (EC 1.13.11.1), encoded by koc:AB185_22215.
- NADH + O2 + H+ + 2-Fluorobenzoate ⇌ 6-Fluorocyclohexadiene-cis,cis-1,2-diol-1-carboxylate + NAD in the cytosol. 2-fluorobenzoate,NADH:oxygen oxidoreductase (1,2-hydroxylating) (EC 1.14.12.10), encoded by koc:AB185_22230 or hoh:Hoch_5279 or koc:AB185_22220 or koc:AB185_22225.
- NADH + O2 + H+ + 3-Fluorobenzoate ⇌ 5-Fluorocyclohexadiene-cis,cis-1,2-diol-1-carboxylate + NAD in the cytosol. 3-fluorobenzoate,NADH:oxygen oxidoreductase (1,2-hydroxylating) (EC 1.14.12.10), encoded by koc:AB185_22230 or hoh:Hoch_5279 or koc:AB185_22220 or koc:AB185_22225.
- 4-Fluoromuconolactone → 3-Fluoro-cis,cis-muconate + H+ in the cytosol. 4-fluoromuconolactone lyase (decyclizing) (EC 5.5.1.1), encoded by haa:A5892_16475 or koc:AB185_22205.
- Bromoxynil + H2O ⇌ 3,5-Dibromo-4-hydroxybenzamide in the cytosol. 3,5-dibromo-4-hydroxybenzamide hydro-lyase (nitrile-forming) (EC 4.2.1.84), encoded by koe:A225_2967 or kox:KOX_20500 or paut:Pdca_63250.
- 5-Fluoromuconolactone + H2O ⇌ F- + 2 H+ + Maleylacetate in the cytosol. 5-fluoromuconolactone lactonohydrolase (EC 3.1.1.45), encoded by xax:XACM_2677 or koc:AB185_10940 or koc:AB185_05985 or lgl:AO203_08880.
- H2O + 4-Fluoromuconolactone ⇌ 2 H+ + F- + Maleylacetate in the cytosol. 4-fluoromuconolactone lactonohydrolase (EC 3.1.1.45), encoded by xax:XACM_2677 or koc:AB185_10940 or koc:AB185_05985 or lgl:AO203_08880.

Genes: koc:AB185_22230, hoh:Hoch_5279, koc:AB185_22220, koc:AB185_22225, haa:A5892_16475, koc:AB185_22205, koe:A225_2967, kox:KOX_20500, paut:Pdca_63250, xax:XACM_2677, koc:AB185_10940, koc:AB185_05985, lgl:AO203_08880, koc:AB185_22215, koc:AB185_22235

Subsystem: Fluorobenzoate degradation